Pathway: Biosynthesis of cofactors - Vibrio aquimaris (part 1 of 2)
KEGG pathway vaq01240
Organism: Vibrio aquimaris (Prokaryotes > Bacteria > other Gammaproteobacteria > Vibrio)
The steps and any description are KEGG's general ones. This genome's genes are matched to them by orthology.
Only part of this genome's gene assignments is listed here.
Class: Pathway map

## Heme biosynthesis, plants and bacteria, glutamate => heme (module M00121, complete in this genome)
1. L-Glutamate => L-Glutamyl-tRNA(Glu). tRNA(Glu) + L-Glutamate + ATP <=> L-Glutamyl-tRNA(Glu) + Diphosphate + AMP (R05578, EC 6.1.1.17). Catalysed by glutamyl-tRNA synthetase: gltX (FIV01_03775).
2. L-Glutamyl-tRNA(Glu) => (S)-4-Amino-5-oxopentanoate. L-Glutamyl-tRNA(Glu) + NADPH + H+ <=> (S)-4-Amino-5-oxopentanoate + tRNA(Glu) + NADP+ (R04109, EC 1.2.1.70). Catalysed by glutamyl-tRNA reductase: hemA (FIV01_04015).
3. (S)-4-Amino-5-oxopentanoate => 5-Aminolevulinate. 5-Aminolevulinate <=> (S)-4-Amino-5-oxopentanoate (R02272, EC 5.4.3.8). Catalysed by glutamate-1-semialdehyde 2,1-aminomutase: hemL (FIV01_12145).
4. 5-Aminolevulinate => Porphobilinogen. 2 5-Aminolevulinate <=> Porphobilinogen + 2 H2O (R00036, EC 4.2.1.24). Catalysed by porphobilinogen synthase: hemB (FIV01_14310).
5. Porphobilinogen => Hydroxymethylbilane. 4 Porphobilinogen + H2O <=> Hydroxymethylbilane + 4 Ammonia (R00084, EC 2.5.1.61). Catalysed by hydroxymethylbilane synthase: hemC (FIV01_13950).
6. Hydroxymethylbilane => Uroporphyrinogen III. Hydroxymethylbilane <=> Uroporphyrinogen III + H2O (R03165, EC 4.2.1.75). Catalysed by uroporphyrinogen-III synthase: hemD (FIV01_13955).
7. Uroporphyrinogen III => Coproporphyrinogen III. Uroporphyrinogen III <=> Coproporphyrinogen III + 4 CO2 (R03197, EC 4.1.1.37). Catalysed by uroporphyrinogen decarboxylase: hemE (FIV01_01340).
8. Coproporphyrinogen III => Protoporphyrinogen IX. Coproporphyrinogen III + Oxygen <=> Protoporphyrinogen IX + 2 CO2 + 2 H2O (R03220, EC 1.3.3.3). Catalysed by coproporphyrinogen III oxidase: hemF (FIV01_00355). Alternatively: Coproporphyrinogen III + 2 S-Adenosyl-L-methionine <=> Protoporphyrinogen IX + 2 CO2 + 2 L-Methionine + 2 5'-Deoxyadenosine (R06895, EC 1.3.98.3). Catalysed by oxygen-independent coproporphyrinogen III oxidase: hemN2 (FIV01_14260).
9. Protoporphyrinogen IX => Protoporphyrin. Protoporphyrinogen IX + 3 Quinone <=> Protoporphyrin + 3 Hydroquinone (R09489, EC 1.3.5.3). Catalysed by menaquinone-dependent protoporphyrinogen oxidase: hemG (FIV01_14595).
10. Protoporphyrin => Heme. Protoporphyrin + Fe2+ <=> Heme + 2 H+ (R00310, EC 4.98.1.1). Catalysed by protoporphyrin/coproporphyrin ferrochelatase: hemH (FIV01_03750).

## Riboflavin biosynthesis, plants and bacteria, GTP => riboflavin/FMN/FAD (module M00125, complete in this genome)
1. GTP => 2,5-Diamino-6-(5-phospho-D-ribosylamino)pyrimidin-4(3H)-one. GTP + 4 H2O <=> Formate + 2,5-Diamino-6-(5-phospho-D-ribosylamino)pyrimidin-4(3H)-one + 2 Orthophosphate (R00425, EC 3.5.4.25). Catalysed by GTP cyclohydrolase II: ribA1 (FIV01_08275), ribA2 (FIV01_18925); 3,4-dihydroxy 2-butanone 4-phosphate synthase / GTP cyclohydrolase II: ribBA (FIV01_11285).
2. 2,5-Diamino-6-(5-phospho-D-ribosylamino)pyrimidin-4(3H)-one => 5-Amino-6-(5'-phosphoribosylamino)uracil. 2,5-Diamino-6-(5-phospho-D-ribosylamino)pyrimidin-4(3H)-one + H2O <=> 5-Amino-6-(5'-phosphoribosylamino)uracil + Ammonia (R03459, EC 3.5.4.26). Catalysed by diaminohydroxyphosphoribosylaminopyrimidine deaminase / 5-amino-6-(5-phosphoribosylamino)uracil reductase: ribD (FIV01_11295).
3. 5-Amino-6-(5'-phosphoribosylamino)uracil => 5-Amino-6-(5'-phospho-D-ribitylamino)uracil. 5-Amino-6-(5'-phospho-D-ribitylamino)uracil + NADP+ <=> 5-Amino-6-(5'-phosphoribosylamino)uracil + NADPH + H+ (R03458, EC 1.1.1.193). Catalysed by diaminohydroxyphosphoribosylaminopyrimidine deaminase / 5-amino-6-(5-phosphoribosylamino)uracil reductase: ribD.
4. 5-Amino-6-(5'-phospho-D-ribitylamino)uracil => 5-Amino-6-(1-D-ribitylamino)uracil. 5-Amino-6-(5'-phospho-D-ribitylamino)uracil + H2O <=> 5-Amino-6-(1-D-ribitylamino)uracil + Orthophosphate (R07280, EC 3.1.3.104). Catalysed by FMN hydrolase / 5-amino-6-(5-phospho-D-ribitylamino)uracil phosphatase: yigB (FIV01_13915); 5-amino-6-(5-phospho-D-ribitylamino)uracil phosphatase: FIV01_19195.
5. New starting compound: D-Ribulose 5-phosphate => L-3,4-Dihydroxybutan-2-one 4-phosphate. D-Ribulose 5-phosphate <=> L-3,4-Dihydroxybutan-2-one 4-phosphate + Formate (R07281, EC 4.1.99.12). Catalysed by 3,4-dihydroxy 2-butanone 4-phosphate synthase: ribB (FIV01_06410); 3,4-dihydroxy 2-butanone 4-phosphate synthase / GTP cyclohydrolase II: ribBA.
6. 5-Amino-6-(1-D-ribitylamino)uracil + L-3,4-Dihydroxybutan-2-one 4-phosphate => 6,7-Dimethyl-8-(D-ribityl)lumazine. 5-Amino-6-(1-D-ribitylamino)uracil + L-3,4-Dihydroxybutan-2-one 4-phosphate <=> 6,7-Dimethyl-8-(D-ribityl)lumazine + 2 H2O + Orthophosphate (R04457, EC 2.5.1.78). Catalysed by 6,7-dimethyl-8-ribityllumazine synthase: ribE1 (FIV01_11280).
7. 6,7-Dimethyl-8-(D-ribityl)lumazine => Riboflavin. 2 6,7-Dimethyl-8-(D-ribityl)lumazine <=> Riboflavin + 5-Amino-6-(1-D-ribitylamino)uracil (R00066, EC 2.5.1.9). Catalysed by riboflavin synthase: ribE2 (FIV01_11290), ribC (FIV01_16150).
8. Riboflavin => FMN. ATP + Riboflavin <=> ADP + FMN (R00549, EC 2.7.1.26). Catalysed by riboflavin kinase / FMN adenylyltransferase: ribF (FIV01_02650).
9. FMN => FAD. ATP + FMN <=> Diphosphate + FAD (R00161, EC 2.7.7.2). Catalysed by riboflavin kinase / FMN adenylyltransferase: ribF.

## Menaquinone biosynthesis, chorismate (+ polyprenyl-PP) => menaquinol (module M00116, complete in this genome)
1. Chorismate <=> Isochorismate (R01717, EC 5.4.4.2). Catalysed by menaquinone-specific isochorismate synthase: menF (FIV01_09680).
2. Isochorismate => 2-Succinyl-5-enolpyruvyl-6-hydroxy-3-cyclohexene-1-carboxylate. Isochorismate + 2-Oxoglutarate <=> 2-Succinyl-5-enolpyruvyl-6-hydroxy-3-cyclohexene-1-carboxylate + CO2 (R08165, EC 2.2.1.9). Catalysed by 2-succinyl-5-enolpyruvyl-6-hydroxy-3-cyclohexene-1-carboxylate synthase: menD (FIV01_09675).
3. 2-Succinyl-5-enolpyruvyl-6-hydroxy-3-cyclohexene-1-carboxylate => (1R,6R)-6-Hydroxy-2-succinylcyclohexa-2,4-diene-1-carboxylate. 2-Succinyl-5-enolpyruvyl-6-hydroxy-3-cyclohexene-1-carboxylate <=> (1R,6R)-6-Hydroxy-2-succinylcyclohexa-2,4-diene-1-carboxylate + Pyruvate (R08166, EC 4.2.99.20). Catalysed by 2-succinyl-6-hydroxy-2,4-cyclohexadiene-1-carboxylate synthase: menH (FIV01_09670).
4. (1R,6R)-6-Hydroxy-2-succinylcyclohexa-2,4-diene-1-carboxylate => 2-Succinylbenzoate. 2-Succinylbenzoate + H2O <=> (1R,6R)-6-Hydroxy-2-succinylcyclohexa-2,4-diene-1-carboxylate (R04031, EC 4.2.1.113). Catalysed by o-succinylbenzoate synthase: menC (FIV01_09660).
5. 2-Succinylbenzoate => 2-Succinylbenzoyl-CoA. ATP + 2-Succinylbenzoate + CoA <=> AMP + Diphosphate + 2-Succinylbenzoyl-CoA (R04030, EC 6.2.1.26). Catalysed by o-succinylbenzoate---CoA ligase: menE (FIV01_09655).
6. 2-Succinylbenzoyl-CoA => 1,4-Dihydroxy-2-naphthoyl-CoA. 2-Succinylbenzoyl-CoA <=> 1,4-Dihydroxy-2-naphthoyl-CoA + H2O (R07263, EC 4.1.3.36). Catalysed by naphthoate synthase: menB (FIV01_09665).
7. 1,4-Dihydroxy-2-naphthoyl-CoA => 1,4-Dihydroxy-2-naphthoate. 1,4-Dihydroxy-2-naphthoyl-CoA + H2O <=> 1,4-Dihydroxy-2-naphthoate + CoA (R07262, EC 3.1.2.28). Catalysed by 1,4-dihydroxy-2-naphthoyl-CoA hydrolase: FIV01_15775.
8. 1,4-Dihydroxy-2-naphthoate + all-trans-Polyprenyl diphosphate => Demethylmenaquinol. all-trans-Polyprenyl diphosphate + 1,4-Dihydroxy-2-naphthoate <=> Demethylmenaquinol + Diphosphate + CO2 (R10757, EC 2.5.1.74). Catalysed by 1,4-dihydroxy-2-naphthoate polyprenyltransferase: menA (FIV01_01235).
9. Demethylmenaquinol => Menaquinol. Demethylmenaquinol + S-Adenosyl-L-methionine <=> Menaquinol + S-Adenosyl-L-homocysteine (R09736, EC 2.1.1.163). Catalysed by demethylmenaquinone methyltransferase / 2-methoxy-6-polyprenyl-1,4-benzoquinol methylase: ubiE (FIV01_14345).

## Ubiquinone biosynthesis, prokaryotes, chorismate (+ polyprenyl-PP) => ubiquinol (module M00117, complete in this genome)
1. Chorismate <=> 4-Hydroxybenzoate. 4-Hydroxybenzoate + Pyruvate <=> Chorismate (R01302, EC 4.1.3.40). Catalysed by chorismate lyase: ubiC1 (FIV01_13790), ubiC2 (FIV01_19280).
2. 4-Hydroxybenzoate + all-trans-Polyprenyl diphosphate => 4-Hydroxy-3-polyprenylbenzoate. all-trans-Polyprenyl diphosphate + 4-Hydroxybenzoate <=> 4-Hydroxy-3-polyprenylbenzoate + Diphosphate (R05000, EC 2.5.1.39). Catalysed by 4-hydroxybenzoate polyprenyltransferase: ubiA (FIV01_13785).
3. 4-Hydroxy-3-polyprenylbenzoate => 2-Polyprenylphenol. 2-Polyprenylphenol + CO2 <=> 4-Hydroxy-3-polyprenylbenzoate (R04985, EC 4.1.1.98). Catalysed by 4-hydroxy-3-polyprenylbenzoate decarboxylase: ubiD (FIV01_14015); flavin prenyltransferase: FIV01_01655.
4. 2-Polyprenylphenol => 2-Polyprenyl-6-hydroxyphenol. 2-Polyprenylphenol + NADPH + H+ + Oxygen <=> 2-Polyprenyl-6-hydroxyphenol + NADP+ + H2O (R08768, EC 1.14.13.240). Catalysed by 2-polyprenylphenol 6-hydroxylase: ubiI (FIV01_02320).
5. 2-Polyprenyl-6-hydroxyphenol => 2-Polyprenyl-6-methoxyphenol. 2-Polyprenyl-6-hydroxyphenol + S-Adenosyl-L-methionine <=> 2-Polyprenyl-6-methoxyphenol + S-Adenosyl-L-homocysteine (R08769, EC 2.1.1.222). Catalysed by 2-polyprenyl-6-hydroxyphenyl methylase / 3-demethylubiquinone-9 3-methyltransferase: ubiG2 (FIV01_08040).
6. 2-Polyprenyl-6-methoxyphenol => 2-Methoxy-6-all-trans-polyprenyl-1,4-benzoquinol. 2-Polyprenyl-6-methoxyphenol + Oxygen <=> 2-Methoxy-6-all-trans-polyprenyl-1,4-benzoquinol + H2O (R12658, EC 1.14.13.-). Catalysed by 2-octaprenyl-6-methoxyphenol hydroxylase: ubiH (FIV01_02315).
7. 2-Methoxy-6-all-trans-polyprenyl-1,4-benzoquinol => 5-Methoxy-2-methyl-3-(all-trans-polyprenyl)benzene-1,4-diol. S-Adenosyl-L-methionine + 2-Methoxy-6-all-trans-polyprenyl-1,4-benzoquinol <=> S-Adenosyl-L-homocysteine + 5-Methoxy-2-methyl-3-(all-trans-polyprenyl)benzene-1,4-diol (R09737, EC 2.1.1.201). Catalysed by demethylmenaquinone methyltransferase / 2-methoxy-6-polyprenyl-1,4-benzoquinol methylase: ubiE.
8. 5-Methoxy-2-methyl-3-(all-trans-polyprenyl)benzene-1,4-diol => 3-Demethylubiquinol. 5-Methoxy-2-methyl-3-(all-trans-polyprenyl)benzene-1,4-diol + Reduced acceptor + Oxygen <=> 3-Demethylubiquinol + Acceptor + H2O (R12067, EC 1.14.99.60). Catalysed by 3-demethoxyubiquinol 3-hydroxylase: ubiF (FIV01_03625).
9. 3-Demethylubiquinol => Ubiquinol. S-Adenosyl-L-methionine + 3-Demethylubiquinol <=> S-Adenosyl-L-homocysteine + Ubiquinol (R12657, EC 2.1.1.64). Catalysed by 2-polyprenyl-6-hydroxyphenyl methylase / 3-demethylubiquinone-9 3-methyltransferase: ubiG2.

## Thiamine biosynthesis, prokaryotes, AIR (+ DXP/tyrosine) => TMP/TPP (module M00127, complete in this genome)
1. Sulfur-carrier protein => Adenylyl-[sulfur-carrier protein]. Sulfur-carrier protein + ATP <=> Adenylyl-[sulfur-carrier protein] + Diphosphate (R07459, EC 2.7.7.73). Catalysed by sulfur carrier protein ThiS adenylyltransferase: thiF (FIV01_14535).
2. Adenylyl-[sulfur-carrier protein] => Thiocarboxy-[sulfur-carrier protein]. [Enzyme]-S-sulfanylcysteine + Adenylyl-[sulfur-carrier protein] + Reduced acceptor <=> AMP + Thiocarboxy-[sulfur-carrier protein] + [Enzyme]-cysteine + Acceptor (R07461, EC 2.8.1.4). Catalysed by tRNA uracil 4-sulfurtransferase: thiI (FIV01_10830).
3. New starting compound: L-Tyrosine => Iminoglycine. L-Tyrosine + S-Adenosyl-L-methionine + Reduced acceptor <=> Iminoglycine + 4-Cresol + 5'-Deoxyadenosine + L-Methionine + Acceptor (R10246, EC 4.1.99.19). Catalysed by 2-iminoacetate synthase: thiH (FIV01_14520).
4. 1-Deoxy-D-xylulose 5-phosphate + Iminoglycine + Thiocarboxy-[sulfur-carrier protein] => 2-[(2R,5Z)-2-Carboxy-4-methylthiazol-5(2H)-ylidene]ethyl phosphate. 1-Deoxy-D-xylulose 5-phosphate + Iminoglycine + Thiocarboxy-[sulfur-carrier protein] <=> 2-[(2R,5Z)-2-Carboxy-4-methylthiazol-5(2H)-ylidene]ethyl phosphate + Sulfur-carrier protein + 2 H2O (R10247, EC 2.8.1.10). Catalysed by thiazole synthase: thiG (FIV01_14525).
5. 2-[(2R,5Z)-2-Carboxy-4-methylthiazol-5(2H)-ylidene]ethyl phosphate => 2-(2-Carboxy-4-methylthiazol-5-yl)ethyl phosphate. Reaction R09977.
6. New starting compound: Aminoimidazole ribotide => 4-Amino-2-methyl-5-(phosphooxymethyl)pyrimidine. Aminoimidazole ribotide + S-Adenosyl-L-methionine <=> 4-Amino-2-methyl-5-(phosphooxymethyl)pyrimidine + 5'-Deoxyadenosine + L-Methionine + Formate + CO (R03472, EC 4.1.99.17). Catalysed by phosphomethylpyrimidine synthase: thiC (FIV01_14545).
7. 4-Amino-2-methyl-5-(phosphooxymethyl)pyrimidine => 4-Amino-5-hydroxymethyl-2-methylpyrimidine diphosphate. ATP + 4-Amino-2-methyl-5-(phosphooxymethyl)pyrimidine <=> ADP + 4-Amino-5-hydroxymethyl-2-methylpyrimidine diphosphate (R04509, EC 2.7.4.7). Catalysed by hydroxymethylpyrimidine/phosphomethylpyrimidine kinase: thiD (FIV01_18375).
8. 4-Amino-5-hydroxymethyl-2-methylpyrimidine diphosphate + 2-(2-Carboxy-4-methylthiazol-5-yl)ethyl phosphate => Thiamin monophosphate. 4-Amino-5-hydroxymethyl-2-methylpyrimidine diphosphate + 2-(2-Carboxy-4-methylthiazol-5-yl)ethyl phosphate <=> Thiamin monophosphate + Diphosphate + CO2 (R10712, EC 2.5.1.3). Catalysed by thiamine-phosphate pyrophosphorylase: thiE (FIV01_14540).
9. Thiamin monophosphate => Thiamin diphosphate. ATP + Thiamin monophosphate <=> ADP + Thiamin diphosphate (R00617, EC 2.7.4.16). Catalysed by thiamine-monophosphate kinase: thiL (FIV01_11270).

## Tetrahydrofolate biosynthesis, GTP => THF (module M00126, complete in this genome)
1. GTP => Formamidopyrimidine nucleoside triphosphate. GTP + H2O <=> Formamidopyrimidine nucleoside triphosphate (R00428, EC 3.5.4.16). Catalysed by GTP cyclohydrolase IA: folE1 (FIV01_16130), folE2 (FIV01_17035).
2. Formamidopyrimidine nucleoside triphosphate => 2,5-Diaminopyrimidine nucleoside triphosphate. Formamidopyrimidine nucleoside triphosphate + H2O <=> 2,5-Diaminopyrimidine nucleoside triphosphate + Formate (R05046, EC 3.5.4.16). Catalysed by GTP cyclohydrolase IA: folE1, folE2.
3. 2,5-Diaminopyrimidine nucleoside triphosphate <=> 2,5-Diamino-6-(5'-triphosphoryl-3',4'-trihydroxy-2'-oxopentyl)-amino-4-oxopyrimidine (R05048, EC 3.5.4.16). Catalysed by GTP cyclohydrolase IA: folE1, folE2.
4. 2,5-Diamino-6-(5'-triphosphoryl-3',4'-trihydroxy-2'-oxopentyl)-amino-4-oxopyrimidine => 7,8-Dihydroneopterin 3'-triphosphate. 7,8-Dihydroneopterin 3'-triphosphate + H2O <=> 2,5-Diamino-6-(5'-triphosphoryl-3',4'-trihydroxy-2'-oxopentyl)-amino-4-oxopyrimidine (R04639, EC 3.5.4.16). Catalysed by GTP cyclohydrolase IA: folE1, folE2.
5. 7,8-Dihydroneopterin 3'-triphosphate => Dihydroneopterin phosphate. Reaction R04638.
6. Dihydroneopterin phosphate => 7,8-Dihydroneopterin. Reaction R04621.
- Alternative to steps 5-6: 7,8-Dihydroneopterin 3'-triphosphate => 7,8-Dihydroneopterin. 7,8-Dihydroneopterin 3'-triphosphate + 3 H2O <=> 7,8-Dihydroneopterin + 3 Orthophosphate (R04620, EC 3.1.3.1). Catalysed by alkaline phosphatase: phoB2 (FIV01_05280).
7. 7,8-Dihydroneopterin => 6-(Hydroxymethyl)-7,8-dihydropterin. 7,8-Dihydroneopterin <=> Glycolaldehyde + 6-(Hydroxymethyl)-7,8-dihydropterin (R03504, EC 4.1.2.25). Catalysed by 7,8-dihydroneopterin aldolase/epimerase/oxygenase: folB (FIV01_12485).
8. 6-(Hydroxymethyl)-7,8-dihydropterin => 6-Hydroxymethyl-7,8-dihydropterin diphosphate. ATP + 6-(Hydroxymethyl)-7,8-dihydropterin <=> AMP + 6-Hydroxymethyl-7,8-dihydropterin diphosphate (R03503, EC 2.7.6.3). Catalysed by 2-amino-4-hydroxy-6-hydroxymethyldihydropteridine diphosphokinase: folK1 (FIV01_12275), folK2 (FIV01_12480).
9. From the product of step 7: 6-(Hydroxymethyl)-7,8-dihydropterin => Dihydropteroate. 6-(Hydroxymethyl)-7,8-dihydropterin + 4-Aminobenzoate <=> Dihydropteroate + H2O (R03066, EC 2.5.1.15). Catalysed by dihydropteroate synthase: folP (FIV01_12075).
10. From the product of step 8: 6-Hydroxymethyl-7,8-dihydropterin diphosphate => Dihydropteroate. 6-Hydroxymethyl-7,8-dihydropterin diphosphate + 4-Aminobenzoate <=> Diphosphate + Dihydropteroate (R03067, EC 2.5.1.15). Catalysed by dihydropteroate synthase: folP.
11. Dihydropteroate => Dihydrofolate. ATP + Dihydropteroate + L-Glutamate <=> ADP + Orthophosphate + Dihydrofolate (R02237, EC 6.3.2.12, 6.3.2.17). Catalysed by dihydrofolate synthase / folylpolyglutamate synthase: folC (FIV01_10520).
12. Dihydrofolate <=> Tetrahydrofolate. Tetrahydrofolate + NAD+ <=> Dihydrofolate + NADH + H+ (R00936, EC 1.5.1.3). Catalysed by dihydrofolate reductase: dhfrIII (FIV01_02220). Alternatively: Tetrahydrofolate + NADP+ <=> Dihydrofolate + NADPH + H+ (R00939, EC 1.5.1.3). Catalysed by dihydrofolate reductase: dhfrIII.

## Pyridoxal phosphate biosynthesis, erythrose-4P => pyridoxal-P (module M00124, complete in this genome)
1. D-Erythrose 4-phosphate <=> 4-Phospho-D-erythronate. D-Erythrose 4-phosphate + NAD+ + H2O <=> 4-Phospho-D-erythronate + NADH + H+ (R01825, EC 1.2.1.72). Catalysed by D-erythrose 4-phosphate dehydrogenase: epd (FIV01_02025).
2. 4-Phospho-D-erythronate <=> 2-Oxo-3-hydroxy-4-phosphobutanoate. 4-Phospho-D-erythronate + NAD+ <=> 2-Oxo-3-hydroxy-4-phosphobutanoate + NADH + H+ (R04210, EC 1.1.1.290). Catalysed by erythronate-4-phosphate dehydrogenase: pdxB (FIV01_10545).
3. 2-Oxo-3-hydroxy-4-phosphobutanoate <=> O-Phospho-4-hydroxy-L-threonine. O-Phospho-4-hydroxy-L-threonine + 2-Oxoglutarate <=> 2-Oxo-3-hydroxy-4-phosphobutanoate + L-Glutamate (R05085, EC 2.6.1.52). Catalysed by phosphoserine aminotransferase: serC (FIV01_08990).
4. O-Phospho-4-hydroxy-L-threonine => 2-Amino-3-oxo-4-phosphonooxybutyrate. O-Phospho-4-hydroxy-L-threonine + NAD+ <=> 2-Amino-3-oxo-4-phosphonooxybutyrate + NADH + H+ (R05681, EC 1.1.1.262). Catalysed by 4-hydroxythreonine-4-phosphate dehydrogenase: pdxA (FIV01_12545).
5. 2-Amino-3-oxo-4-phosphonooxybutyrate => 3-Amino-2-oxopropyl phosphate. 2-Amino-3-oxo-4-phosphonooxybutyrate <=> 3-Amino-2-oxopropyl phosphate + CO2 (R07406, EC 1.1.1.262). Catalysed by 4-hydroxythreonine-4-phosphate dehydrogenase: pdxA.
6. 3-Amino-2-oxopropyl phosphate => Pyridoxine phosphate. 3-Amino-2-oxopropyl phosphate + 1-Deoxy-D-xylulose 5-phosphate <=> Pyridoxine phosphate + Orthophosphate + 2 H2O (R05838, EC 2.6.99.2). Catalysed by pyridoxine 5-phosphate synthase: pdxJ (FIV01_02395).
7. Pyridoxine phosphate => Pyridoxal phosphate. Pyridoxine phosphate + Oxygen <=> Hydrogen peroxide + Pyridoxal phosphate (R00278, EC 1.4.3.5). Catalysed by pyridoxamine 5'-phosphate oxidase: pdxH (FIV01_18045).

## De novo pyrimidine biosynthesis, glutamine (+ PRPP) => UMP (module M00051, complete in this genome)
1. L-Glutamine => Carbamoyl phosphate. 2 ATP + L-Glutamine + HCO3- + H2O <=> 2 ADP + Orthophosphate + L-Glutamate + Carbamoyl phosphate (R00575, EC 6.3.5.5). Catalysed by carbamoyl-phosphate synthase large subunit: carB1 (FIV01_11730); carbamoyl-phosphate synthase small subunit: carA (FIV01_11735).
2. Carbamoyl phosphate => N-Carbamoyl-L-aspartate. Carbamoyl phosphate + L-Aspartate <=> Orthophosphate + N-Carbamoyl-L-aspartate (R01397, EC 2.1.3.2). Catalysed by aspartate carbamoyltransferase catalytic subunit: pyrB (FIV01_12780); aspartate carbamoyltransferase regulatory subunit: pyrI (FIV01_12785).
3. N-Carbamoyl-L-aspartate => (S)-Dihydroorotate. (S)-Dihydroorotate + H2O <=> N-Carbamoyl-L-aspartate (R01993, EC 3.5.2.3). Catalysed by dihydroorotase: pyrC (FIV01_14970).
4. (S)-Dihydroorotate => Orotate. (S)-Dihydroorotate + Quinone <=> Orotate + Hydroquinone (R01868, EC 1.3.5.2). Catalysed by dihydroorotate dehydrogenase: pyrD (FIV01_07135).
5. Orotate + 5-Phospho-alpha-D-ribose 1-diphosphate => Orotidine 5'-phosphate. Orotidine 5'-phosphate + Diphosphate <=> Orotate + 5-Phospho-alpha-D-ribose 1-diphosphate (R01870, EC 2.4.2.10). Catalysed by orotate phosphoribosyltransferase: pyrE1 (FIV01_00695).
6. Orotidine 5'-phosphate => UMP. Orotidine 5'-phosphate <=> UMP + CO2 (R00965, EC 4.1.1.23). Catalysed by orotidine-5'-phosphate decarboxylase: pyrF (FIV01_10075).

## Pyrimidine ribonucleotide biosynthesis, UMP => UDP/UTP,CDP/CTP (module M00052, complete in this genome)
1. UMP <=> UDP. ATP + UMP <=> ADP + UDP (R00158, EC 2.7.4.22). Catalysed by uridylate kinase: pyrH (FIV01_11230).
2. UDP <=> UTP. ATP + UDP <=> ADP + UTP (R00156, EC 2.7.4.6). Catalysed by nucleoside-diphosphate kinase: ndk (FIV01_02880).
3. UTP => CTP. ATP + UTP + Ammonia <=> ADP + Orthophosphate + CTP (R00571, EC 6.3.4.2). Catalysed by CTP synthase: pyrG (FIV01_02425). Alternatively: ATP + UTP + L-Glutamine + H2O <=> ADP + Orthophosphate + CTP + L-Glutamate (R00573, EC 6.3.4.2). Catalysed by CTP synthase: pyrG.
4. CTP <=> CDP. ATP + CDP <=> ADP + CTP (R00570, EC 2.7.4.6). Catalysed by nucleoside-diphosphate kinase: ndk.

## NAD biosynthesis, aspartate => quinolinate => NAD (module M00115, complete in this genome)
1. L-Aspartate => Iminoaspartate. L-Aspartate + Oxygen <=> Iminoaspartate + Hydrogen peroxide (R00481, EC 1.4.3.16). Catalysed by L-aspartate oxidase: nadB (FIV01_02345).
2. Iminoaspartate => Quinolinate. Quinolinate + 2 H2O + Orthophosphate <=> Iminoaspartate + Glycerone phosphate (R04292, EC 2.5.1.72). Catalysed by quinolinate synthase: nadA (FIV01_05650).
3. Quinolinate => Nicotinate D-ribonucleotide. Nicotinate D-ribonucleotide + Diphosphate + CO2 <=> Quinolinate + 5-Phospho-alpha-D-ribose 1-diphosphate (R03348, EC 2.4.2.19). Catalysed by nicotinate-nucleotide pyrophosphorylase (carboxylating): nadC (FIV01_12360).
4. Nicotinate D-ribonucleotide => Deamino-NAD+. ATP + Nicotinate D-ribonucleotide <=> Diphosphate + Deamino-NAD+ (R03005, EC 2.7.7.18). Catalysed by nicotinate-nucleotide adenylyltransferase: nadD (FIV01_17140).
5. Deamino-NAD+ => NAD+. ATP + Deamino-NAD+ + Ammonia <=> AMP + Diphosphate + NAD+ (R00189, EC 6.3.1.5). Catalysed by NAD+ synthase: nadE (FIV01_17145).

## Coenzyme A biosynthesis, pantothenate => CoA (module M00120, complete in this genome)
1. Pantothenate => D-4'-Phosphopantothenate. ATP + Pantothenate <=> ADP + D-4'-Phosphopantothenate (R03018, EC 2.7.1.33). Catalysed by type I pantothenate kinase: coaA (FIV01_01260).
2. D-4'-Phosphopantothenate => (R)-4'-Phosphopantothenoyl-L-cysteine. CTP + D-4'-Phosphopantothenate + L-Cysteine <=> CMP + Diphosphate + (R)-4'-Phosphopantothenoyl-L-cysteine (R04231, EC 6.3.2.5). Catalysed by phosphopantothenoylcysteine decarboxylase / phosphopantothenate---cysteine ligase: coaBC (FIV01_00715).
3. (R)-4'-Phosphopantothenoyl-L-cysteine => Pantetheine 4'-phosphate. (R)-4'-Phosphopantothenoyl-L-cysteine <=> Pantetheine 4'-phosphate + CO2 (R03269, EC 4.1.1.36). Catalysed by phosphopantothenoylcysteine decarboxylase / phosphopantothenate---cysteine ligase: coaBC.
4. Pantetheine 4'-phosphate => Dephospho-CoA. ATP + Pantetheine 4'-phosphate <=> Diphosphate + Dephospho-CoA (R03035, EC 2.7.7.3). Catalysed by pantetheine-phosphate adenylyltransferase: coaD (FIV01_00750).
